# De Novo Triacylglycerol Biosynthesis TG(i-21:0/20:0/10:0) (PW166196)

Organism: Bos taurus
Category: Metabolic
Propagated by homology from PW041873

## Summary
A triglyceride (TG, triacylglycerol, TAG, or triacylglyceride) is an ester derived from glycerol and three fatty acids. Triglycerides are the main constituents of body fat in humans and other animals, as well as vegetable fat. They are also present in the blood to enable the bidirectional transference of adipose fat and blood glucose from the liver, and are a major component of human skin oils. (Wikipedia) De novo biosynthesis of triglycerides is also known as the phosphatidic acid pathway, and it is mainly associated with the liver and adipose tissue. All membrane-localized enzymes are coloured dark green in the image. First, dihydroxyacetone phosphate (or glycerone phosphate) from glycolysis is used by the cytosolic enzyme glycerol-3-phosphate dehydrogenase [NAD(+)] to synthesize sn-glycerol 3-phosphate. Second, the mitochondrial outer membrane enzyme glycerol-3-phosphate acyltransferase esterifies an acyl-group to the sn-1 position of sn-glycerol 3-phosphate to form 1-acyl-sn-glycerol 3-phosphate (lysophosphatidic acid or LPA). The next three steps are localized to the endoplasmic reticulum membrane. The enzyme 1-acyl-sn-glycerol-3-phosphate acyltransferase converts LPA into phosphatidic acid (1,2-diacyl-sn-glycerol 3-phosphate) by esterifying an acyl-group to the sn-2 position of the glycerol backbone. Next, magnesium-dependent phosphatidate phosphatase catalyzes the conversion of phosphatidic acid into diacylglycerol. Last, the enzyme diacylglycerol O-acyltransferase synthesizes triacylglycerol from diacylglycerol and a fatty acyl-CoA.

## Reactions among these elements
1. Dihydroxyacetone phosphate + NADH => Glycerol 3-phosphate + NAD; catalysed by Glycerol-3-phosphate dehydrogenase [NAD(+)], cytoplasmic (GPD1)
2. Isoheneicosanoyl-CoA + Glycerol 3-phosphate => Coenzyme A + LysoPA(i-21:0/0:0); catalysed by Glycerol-3-phosphate acyltransferase (GNPAT)
3. LysoPA(i-21:0/0:0) + Eicosanoyl-CoA => Coenzyme A + PA(i-21:0/20:0); catalysed by 1-Acyl-sn-glycerol-3-phosphate acyltransferase
4. PA(i-21:0/20:0) + Water => DG(i-21:0/20:0/0:0) + Phosphate; catalysed by Phosphatidate phosphatase
5. DG(i-21:0/20:0/0:0) + Decanoyl-CoA => TG(i-21:0/20:0/10:0) + Coenzyme A; catalysed by Diacylglycerol O-acyltransferase

## Proteins
Glycerol-3-phosphate dehydrogenase [NAD(+)], cytoplasmic (GPD1, Q5EA88)

## Metabolites
Coenzyme A; Decanoyl-CoA; DG(i-21:0/20:0/0:0); Dihydroxyacetone phosphate; Eicosanoyl-CoA; Glycerol 3-phosphate; Hydrogen Ion; Isoheneicosanoyl-CoA; LysoPA(i-21:0/0:0); NAD; NADH; PA(i-21:0/20:0); Phosphate; TG(i-21:0/20:0/10:0); Water